Pathway: Aminobenzoate degradation - Bacillus sp. 275
KEGG pathway bazs00627
Organism: Bacillus sp. 275 (Prokaryotes > Bacteria > Bacilli > Bacillus)
Projected from a reference pathway through KEGG orthologs, so not all of it need apply to this organism.
Class: Metabolism > Xenobiotics biodegradation and metabolism

Reactions:
Benzoyl phosphate => Benzoate. Benzoyl phosphate + H2O <=> Benzoate + Orthophosphate (R01421, EC 3.6.1.7). Catalysed by acylphosphatase: BZ167_05755.
Phenol => 4-Hydroxybenzoate. 4-Hydroxybenzoate <=> Phenol + CO2 (R01238, EC 4.1.1.61). Catalysed by vanillate/4-hydroxybenzoate decarboxylase subunit C: BZ167_07810.
